One subsystem of 1244529.3 (emmamglass/PATHGENN), a genome-scale metabolic model of Campylobacter fetus subsp. testudinum Sp3: 7 reactions and 8 genes.
The model file names no subsystems; reactions are grouped by the subsystem or pathway that their identifiers have in BiGG, VMH, KEGG or MetaCyc, so a group may be only a fragment of its pathway.
Identifiers like camp:CFT03427_1614 are KEGG genes, often of other species, which seem to stand in for this genome's matching genes.

- 4-Hydroxybenzoate + H+ -> Phenol + CO2 in the cytosol. 4-Hydroxybenzoate Carboxy-Lyase (Phenol-Forming) (EC 4.1.1.61), encoded by camp:CFT03427_1614.
- 4-Nitrophenyl phosphate + H2O <-> PNP + Phosphate in the cytosol. 4-Nitrophenylphosphatase (EC 3.1.3.1, 3.1.3.2, 3.1.3.41), encoded by dte:Dester_0735.
- FMN + (S)-Mandelate <-> FMNH2 + Benzoylformate in the cytosol. (S)-2-Hydroxy-2-Phenylacetate:Acceptor 2-Oxidoreductase (EC 1.1.99.31), encoded by bhm:D558_0941.
- Benzamide + H2O -> Benzoate + NH3 in the cytosol. Acylamide aminohydrolase (EC 3.5.1.4), encoded by lagg:B0E33_10030 or mvq:MYVA_1393.
- Cyanobenzene + 2 H2O <-> NH3 + Benzoate in the cytosol. Nitrile aminohydrolase (EC 3.5.5.1), encoded by camp:CFT03427_0618.
- Benzoyl phosphate + H2O -> Phosphate + H+ + Benzoate in the cytosol. Benzoyl phosphate phosphohydrolase (EC 3.6.1.7), encoded by vao:FA707_03360.
- Vanillin + H2O + NAD <-> Vanillate + NADH + 2 H+ in the cytosol. vanillin:NAD oxidoreductase (EC 1.2.1.67), encoded by pstg:E8M01_18255.

Subsystem: Aminobenzoate degradation